# Cardiolipin Biosynthesis CL(18:0/18:2(9Z,12Z)/20:5(5Z,8Z,11Z,14Z,17Z)/20:5(5Z,8Z,11Z,14Z,17Z)) (SMP0084620, PW085638)

Organism: Caenorhabditis elegans
Category: Metabolite Pathway / Metabolic

## Description
Cardiolipin (CL) is an important component of the inner mitochondrial membrane where it constitutes about 20% of the total lipid composition. It is essential for the optimal function of numerous enzymes that are involved in mitochondrial energy metabolism (Wikipedia). Cardiolipin biosynthesis occurs mainly in the mitochondria, but there also exists an alternative synthesis route for CDP-diacylglycerol that takes place in the endoplasmic reticulum. This second route may supplement this pathway. All membrane-localized enzymes are coloured dark green in the image. First, dihydroxyacetone phosphate (or glycerone phosphate) from glycolysis is used by the cytosolic enzyme glycerol-3-phosphate dehydrogenase [NAD(+)] to synthesize sn-glycerol 3-phosphate. Second, the mitochondrial outer membrane enzyme glycerol-3-phosphate acyltransferase esterifies an acyl-group to the sn-1 position of sn-glycerol 3-phosphate to form 1-acyl-sn-glycerol 3-phosphate (lysophosphatidic acid or LPA). Third, the enzyme 1-acyl-sn-glycerol-3-phosphate acyltransferase converts LPA into phosphatidic acid (PA or 1,2-diacyl-sn-glycerol 3-phosphate) by esterifying an acyl-group to the sn-2 position of the glycerol backbone. PA is then transferred to the inner mitochondrial membrane to continue cardiolipin synthesis. Fourth, magnesium-dependent phosphatidate cytidylyltransferase catalyzes the conversion of PA into CDP-diacylglycerol. Fifth, CDP-diacylglycerol--glycerol-3-phosphate 3-phosphatidyltransferase synthesizes phosphatidylglycerophosphate (PGP). Sixth, phosphatidylglycerophosphatase and protein-tyrosine phosphatase dephosphorylates PGP to form phosphatidylglycerol (PG). Last, cardiolipin synthase catalyzes the synthesis of cardiolipin by transferring a phosphatidyl group from a second CDP-diacylglycerol to PG.

## Reactions and transport
1. NADH + Dihydroxyacetone phosphate + Hydrogen Ion => NAD + Glycerol 3-phosphate; catalysed by Glycerol-3-phosphate dehydrogenase [NAD(+)], cytoplasmic (gpdh-2)
2. Stearoyl-CoA + Glycerol 3-phosphate => Coenzyme A + LPA(18:0/0:0); catalysed by Probable glycerol-3-phosphate acyltransferase, mitochondrial (acl-6)
3. Linoleoyl-CoA + LPA(18:0/0:0) => Coenzyme A + PA(18:0/18:2(9Z,12Z)); catalysed by Putative 1-acyl-sn-glycerol-3-phosphate acyltransferase acl-1 (acl-1)
4. Transport: PA(18:0/18:2(9Z,12Z)) [Mitochondrial Outer Membrane] => PA(18:0/18:2(9Z,12Z)) [Mitochondrial Inner Membrane]
5. Cytidine triphosphate + PA(18:0/18:2(9Z,12Z)) => CDP-DG(18:0/18:2(9Z,12Z)) + Pyrophosphate; catalysed by Phosphatidate cytidylyltransferase (cdgs-1); EC 2.7.7.41
6. CDP-DG(18:0/18:2(9Z,12Z)) + Glycerol 3-phosphate => Cytidine monophosphate + PGP(18:0/18:2(9Z,12Z)); catalysed by CDP-diacylglycerol--glycerol-3-phosphate 3-phosphatidyltransferase (pgs-1); EC 2.7.8.5
7. Water + PGP(18:0/18:2(9Z,12Z)) => PG(18:0/18:2(9Z,12Z)) + Phosphate; catalysed by Uncharacterized protein (F13D11.3)
8. PG(18:0/18:2(9Z,12Z)) + CDP-DG(20:5(5Z,8Z,11Z,14Z,17Z)/20:5(5Z,8Z,11Z,14Z,17Z)) => Cytidine monophosphate + CL(18:0/18:2(9Z,12Z)/20:5(5Z,8Z,11Z,14Z,17Z)/20:5(5Z,8Z,11Z,14Z,17Z)); catalysed by Probable cardiolipin synthase (CMP-forming) (crls-1)

## Linked pathways
Glycolysis via Dihydroxyacetone phosphate

## Proteins
Probable glycerol-3-phosphate dehydrogenase 2 (gpdh-2, P34517); Probable cardiolipin synthase (CMP-forming) (crls-1, O01916); Uncharacterized protein (F13D11.3, Q19388); CDP-diacylglycerol--glycerol-3-phosphate 3-phosphatidyltransferase (pgs-1, Q9BL79); Phosphatidate cytidylyltransferase (cdgs-1, P53439); Putative 1-acyl-sn-glycerol-3-phosphate acyltransferase acl-1 (acl-1, Q93841); Probable glycerol-3-phosphate acyltransferase, mitochondrial (acl-6, Q22949)

## Metabolites
CDP-DG(18:0/18:2(9Z,12Z)); CDP-DG(20:5(5Z,8Z,11Z,14Z,17Z)/20:5(5Z,8Z,11Z,14Z,17Z)); CL(18:0/18:2(9Z,12Z)/20:5(5Z,8Z,11Z,14Z,17Z)/20:5(5Z,8Z,11Z,14Z,17Z)); Coenzyme A; Cytidine monophosphate; Cytidine triphosphate; Dihydroxyacetone phosphate; Glycerol 3-phosphate; Hydrogen Ion; LPA(18:0/0:0); Linoleoyl-CoA; NAD; NADH; PA(18:0/18:2(9Z,12Z)); PG(18:0/18:2(9Z,12Z)); PGP(18:0/18:2(9Z,12Z)); Phosphate; Pyrophosphate; Stearoyl-CoA; Water

## References
PMID 22409430, PMID 28978773, PMID 26121959, PMID 7906398, PMID 9851916, PMID 24449268